Nucleotide Salvage Pathway in Achromobacter xylosoxidans
Subsystem of Achromobacter xylosoxidans GCA_001957055.1 (cristalzucsd/Achromobacter_xylosoxidans), a genome-scale metabolic model of Achromobacter xylosoxidans. It holds 126 reactions and 59 genes.
The model file names no subsystems; reactions are grouped by the subsystem or pathway that their identifiers have in BiGG, VMH, KEGG or MetaCyc, so a group may be only a fragment of its pathway.

reaction | equation | compartment | EC | gene rule | PMID
Nucleoside diphosphatase  GDP | GDP + H2O → H+ + Phosphate + GMP | cytoplasm | 3.6.1.6, 3.6.1.5, 3.6.1.42 | - | -
5'-nucleotidase (GMP) | GMP + H2O → Phosphate + Guanosine | cytoplasm | 3.1.3.5 | G_OMG78564__46__1 or G_OMG82268__46__1 | -
Guanosine kinase | ATP + Guanosine → H+ + ADP + GMP | cytoplasm | 2.7.1.73 | - | -
Guanylate kinase (GMP:ATP) | ATP + GMP ⇌ ADP + GDP | cytoplasm | 2.7.4.8 | G_OMG82760__46__1 | -
Nucleoside diphosphatase  UDP | H2O + UDP → H+ + UMP + Phosphate | cytoplasm | 3.6.1.6, 3.6.1.5, 3.1.3.2, 3.6.1.9 | G_OMG77736__46__1 or G_OMG82127__46__1 | -
5'-nucleotidase (UMP) | UMP + H2O → Phosphate + Uridine | cytoplasm | 3.1.3.5 | G_OMG78564__46__1 or G_OMG82268__46__1 | -
Pyrimidine-nucleoside phosphorylase (uracil) | Phosphate + Uridine ⇌ Alpha-D-Ribose 1-phosphate + Uracil | cytoplasm | 2.4.2.3, 2.4.2.2 | - | -
Purine-nucleoside phosphorylase (Adenosine) | Phosphate + Adenosine ⇌ Alpha-D-Ribose 1-phosphate + Adenine | cytoplasm | 2.4.2.1 | - | -
Purine-nucleoside phosphorylase (Deoxyadenosine) | Phosphate + Deoxyadenosine ⇌ 2-Deoxy-D-ribose 1-phosphate + Adenine | cytoplasm | 2.4.2.1 | - | -
Deoxyuridine phosphorylase | Deoxyuridine + Phosphate ⇌ 2-Deoxy-D-ribose 1-phosphate + Uracil | cytoplasm | 2.4.2.3, 2.4.2.1, 2.4.2.4, 2.4.2.2 | - | -
Thymidine phosphorylase | Phosphate + Thymidine ⇌ 2-Deoxy-D-ribose 1-phosphate + Thymine | cytoplasm | 2.4.2.4, 2.4.2.2 | - | -
Uracil phosphoribosyltransferase | Uracil + 5-Phospho-alpha-D-ribose 1-diphosphate → UMP + Diphosphate | cytoplasm | 2.4.2.9 | G_OMG88735__46__1 | -
UMP kinase | UMP + ATP ⇌ ADP + UDP | cytoplasm | 2.7.4.4, 2.7.4.22, 2.7.4.14 | G_OMG82134__46__1 | -
Dihydrouracil dehydrogenase (NAD) | NAD+ + 5,6-dihydrouracil ⇌ H+ + Uracil + NADH | cytoplasm | 1.3.1.1 | G_OMG87506__46__1 | -
Pyrimidine oxygenase | H+ + O2 + Uracil + NADH → Ureidoacrylate peracid + NAD+ | cytoplasm | - | G_OMG82562__46__1 | -
Adenine phosphoribosyltransferase | 5-Phospho-alpha-D-ribose 1-diphosphate + Adenine → Diphosphate + AMP | cytoplasm | 2.4.2.8, 2.4.2.7 | G_OMG85006__46__1 | -
Adenine deaminase | H+ + H2O + Adenine → Ammonium + Hypoxanthine | cytoplasm | 3.5.4.2 | - | -
Hypoxanthine phosphoribosyltransferase (Hypoxanthine) | 5-Phospho-alpha-D-ribose 1-diphosphate + Hypoxanthine → IMP + Diphosphate | cytoplasm | 2.4.2.8 | - | -
5'-nucleotidase (IMP) | IMP + H2O → Phosphate + Inosine | cytoplasm | 3.1.3.5, 3.1.3.99 | G_OMG78564__46__1 or G_OMG82268__46__1 | -
Purine-nucleoside phosphorylase (Inosine) | Phosphate + Inosine ⇌ Alpha-D-Ribose 1-phosphate + Hypoxanthine | cytoplasm | 2.4.2.15, 2.4.2.1 | - | -
Hypoxanthine dehydrogenase | NAD+ + H2O + Hypoxanthine → H+ + Xanthine + NADH | cytoplasm | 1.17.1.4 | G_OMG83011__46__1 | -
Xanthine phosphoribosyltransferase | Xanthine + 5-Phospho-alpha-D-ribose 1-diphosphate → Diphosphate + Xanthosine 5'-phosphate | cytoplasm | 2.4.2.8, 2.4.2.22 | G_OMG83624__46__1 | -
5'-nucleotidase (XMP) | Xanthosine 5'-phosphate + H2O → Xanthosine + Phosphate | cytoplasm | 3.1.3.5 | G_OMG78564__46__1 or G_OMG82268__46__1 | -
Xanthine dehydrogenase | Xanthine + NAD+ + H2O → H+ + NADH + Urate | cytoplasm | 1.17.1.4 | G_OMG83011__46__1 | -
Insosine kinase | ATP + Inosine → H+ + IMP + ADP | cytoplasm | 2.7.1.73 | - | -
Uridine kinase  ATPUridine | ATP + Uridine → H+ + UMP + ADP | cytoplasm | 2.7.1.48, 2.7.1.213 | - | -
Nucleoside triphosphate tripolyhydrolase | H2O + GTP → Inorganic triphosphate + Guanosine | cytoplasm | - | G_OMG84193__46__1 | -
Ribonucleoside-diphosphate reductase (ADP) | ADP + Reduced thioredoxin → DADP + Oxidized thioredoxin + H2O | cytoplasm | 1.17.4.1 | G_OMG81021__46__1 and G_OMG81020__46__1 | -
Nucleoside-diphosphate kinase (ATP:dADP) | DADP + ATP ⇌ ADP + DATP | cytoplasm | 2.7.4.6 | G_OMG83609__46__1 | -
DATP amine hydrolysis (spontaneous) | H+ + DATP + H2O → Ammonium + DITP(4-) | cytoplasm | - | none (spontaneous) | -
Nucleoside triphosphate pyrophosphorylase (ditp) | DITP(4-) + H2O → H+ + DIMP C10H12N4O7P + Diphosphate | cytoplasm | 3.6.1.66, 3.6.1.- | G_OMG82334__46__1 | -
5'-nucleotidase (dIMP) | DIMP C10H12N4O7P + H2O → Phosphate + Deoxyinosine | cytoplasm | - | G_OMG82268__46__1 | -
Nucleoside triphosphate pyrophosphorylase (datp) | DATP + H2O → H+ + Diphosphate + DAMP | cytoplasm | 3.6.1.19, 3.6.1.9 | G_OMG82127__46__1 | -
5'-nucleotidase (dAMP) | H2O + DAMP → Phosphate + Deoxyadenosine | cytoplasm | 3.1.3.5, 3.1.3.89 | G_OMG82268__46__1 | -
Deoxyadenosine deaminase | H+ + Deoxyadenosine + H2O → Ammonium + Deoxyinosine | cytoplasm | 3.5.4.4 | G_OMG78105__46__1 | -
Deoxyadenylate kinase | ATP + DAMP ⇌ DADP + ADP | cytoplasm | 2.7.4.11, 2.7.4.13, 2.7.4.3 | G_OMG78200__46__1 | -
Ribonucleoside-diphosphate reductase (UDP) | Reduced thioredoxin + UDP → DUDP + Oxidized thioredoxin + H2O | cytoplasm | 1.17.4.1 | G_OMG81021__46__1 and G_OMG81020__46__1 | -
Nucleoside-diphosphate kinase (ATP:dUDP) | DUDP + ATP ⇌ DUTP + ADP | cytoplasm | 2.7.4.6 | G_OMG83609__46__1 | -
DUTP diphosphatase | DUTP + H2O → H+ + Diphosphate + DUMP | cytoplasm | 3.6.1.-, 3.6.1.23, 3.6.1.9 | G_OMG78241__46__1 or G_OMG82127__46__1 | -
Thymidylate synthase | 5,10-Methylenetetrahydrofolate + DUMP → DTMP + 7,8-Dihydrofolate | cytoplasm | 2.1.1.45 | G_OMG88365__46__1 | -
5'-nucleotidase (dTMP) | DTMP + H2O → Phosphate + Thymidine | cytoplasm | 3.1.3.35, 3.1.3.89, 3.1.3.5 | G_OMG82268__46__1 | -
Thymidine kinase (ATP:thymidine) | Thymidine + ATP → H+ + ADP + DTMP | cytoplasm | 2.7.1.145, 2.7.1.21 | G_OMG83815__46__1 or G_OMG88908__46__1 | -
DTMP kinase | ATP + DTMP ⇌ ADP + DTDP | cytoplasm | 2.7.4.13, 2.7.4.12, 2.7.4.9 | G_OMG82166__46__1 | -
Nucleoside-diphosphate kinase (ATP:dTDP) | ATP + DTDP ⇌ ADP + DTTP | cytoplasm | 2.7.4.6 | G_OMG83609__46__1 | -
Nucleoside triphosphate pyrophosphorylase (dttp) | DTTP + H2O → H+ + DTMP + Diphosphate | cytoplasm | 3.6.1.19, 3.6.1.9 | G_OMG82127__46__1 | -
RE2954 | Phosphoenolpyruvate + H+ + DTDP → DTTP + Pyruvate | cytoplasm | - | G_OMG84647__46__1 | -
5'-nucleotidase (dUMP) | H2O + DUMP → Deoxyuridine + Phosphate | cytoplasm | 3.1.3.5, 3.1.3.89 | G_OMG78564__46__1 or G_OMG82268__46__1 | -
Deoxyuridine kinase (ATP:Deoxyuridine) | Deoxyuridine + ATP → H+ + ADP + DUMP | cytoplasm | 2.7.1.145, 2.7.1.21 | G_OMG82488__46__1 | -
5'-nucleotidase (CMP) | H2O + CMP → Cytidine + Phosphate | cytoplasm | 3.1.3.5, 3.1.3.91 | G_OMG82268__46__1 | -
Cytidine kinase (GTP) | Cytidine + GTP → H+ + GDP + CMP | cytoplasm | 2.7.1.48, 2.7.1.213 | G_OMG79598__46__1 | -
ATP:cytidine 5'-phosphotransferase | Cytidine + ATP → H+ + ADP + CMP | cytoplasm | 2.7.1.48, 2.7.1.213 | - | -
5'-nucleotidase (AMP) | H2O + AMP → Phosphate + Adenosine | cytoplasm | 3.1.3.5 | G_OMG78564__46__1 or G_OMG82268__46__1 | -
Adenosine kinase | ATP + Adenosine → H+ + ADP + AMP | cytoplasm | 2.7.1.74, 2.7.1.20 | G_OMG78200__46__1 | -
Adenosine deaminase | H+ + Adenosine + H2O → Ammonium + Inosine | cytoplasm | 3.5.4.4 | G_OMG78105__46__1 | -
Adenylate kinase | ATP + AMP ⇌ 2 ADP | cytoplasm | 2.7.4.3 | G_OMG78200__46__1 | -
Nucleoside-diphosphate kinase (ATP:UDP) | ATP + UDP ⇌ ADP + UTP | cytoplasm | 2.7.4.6 | G_OMG83609__46__1 | -
Ribonucleoside-triphosphate reductase (UTP) (flavodoxin) | 2 Flavodoxin reduced + 2 H+ + UTP → DUTP + H2O + 2 Flavodoxin semi oxidized | cytoplasm | - | G_OMG87238__46__1 | -
Nucleoside triphosphate pyrophosphorylase (utp) | UTP + H2O → H+ + UMP + Diphosphate | cytoplasm | 3.6.1.8, 3.6.1.9 | G_OMG82127__46__1 | -
Nucleoside-diphosphate kinase (ATP:GDP) | ATP + GDP ⇌ ADP + GTP | cytoplasm | 2.7.4.6 | G_OMG83609__46__1 | -
ADPribose diphosphatase | ADPribose + H2O → Alpha-D-Ribose 5-phosphate + 2 H+ + AMP | cytoplasm | 3.6.1.13 | G_OMG76519__46__1 or G_OMG78149__46__1 | -
AMP nucleosidase | H2O + AMP → Alpha-D-Ribose 5-phosphate + Adenine | cytoplasm | 3.2.2.4 | G_OMG82762__46__1 | -
Cytosine deaminase | H+ + H2O + Cytosine → Ammonium + Uracil | cytoplasm | 3.5.4.1 | G_OMG77101__46__1 or G_OMG77101__46__1 or G_OMG87399__46__1 | -
Ap5A hydrolase | H2O + P1,P5-Bis(5'-adenosyl) pentaphosphate → 2 H+ + ADP + ATP | cytoplasm | 3.6.1.61 | G_OMG80994__46__1 | -
Adenylate cyclase | ATP → Diphosphate + CAMP | cytoplasm | 4.6.1.1 | G_OMG88417__46__1 or G_OMG88417__46__1 or G_OMG85023__46__1 | -
3',5'-cyclic-nucleotide phosphodiesterase | H2O + CAMP → H+ + AMP | cytoplasm | 3.1.4.53, 3.1.4.17 | G_OMG77195__46__1 or G_OMG78618__46__1 | -
Nucleoside-triphosphatase (GTP) | H2O + GTP → H+ + Phosphate + GDP | cytoplasm | 3.6.1.5, 3.6.5.5, 3.6.1.15, 3.6.5.3, 3.6.5.1, 3.6.5.2, 3.6.5.6, 3.6.5.4 | G_OMG87046__46__1 or G_OMG78506__46__1 or G_OMG84057__46__1 or G_OMG83619__46__1 | -
Adentylate kinase (GTP) | GTP + AMP ⇌ ADP + GDP | cytoplasm | 2.7.4.10, 2.7.4.4 | G_OMG78200__46__1 | -
Gp4G hydrolase | P1,P4-Bis(5'-guanosyl) tetraphosphate + H2O → 2 H+ + 2 GDP | cytoplasm | - | G_OMG80994__46__1 | -
Cytidylate kinase (CMP) | ATP + CMP ⇌ ADP + CDP | cytoplasm | 2.7.4.25, 2.7.4.14 | G_OMG87077__46__1 | -
CDP phosphohydrolase | H2O + CDP → H+ + Phosphate + CMP | cytoplasm | 3.6.1.6, 3.6.1.5 | - | -
Ribonucleoside-diphosphate reductase (CDP) | Reduced thioredoxin + CDP → Oxidized thioredoxin + H2O + DCDP | cytoplasm | 1.17.4.1 | G_OMG81021__46__1 and G_OMG81020__46__1 | -
Nucleoside-diphosphate kinase (ATP:dCDP) | ATP + DCDP ⇌ ADP + DCTP | cytoplasm | 2.7.4.6 | G_OMG83609__46__1 | -
DCTP deaminase | H+ + DCTP + H2O → DUTP + Ammonium | cytoplasm | 3.5.4.13 | G_OMG88341__46__1 | -
Nucleoside triphosphate pyrophosphorylase (dctp) | DCTP + H2O → H+ + Diphosphate + DCMP | cytoplasm | 3.6.1.9, 3.6.1.12, 3.6.1.65 | G_OMG82127__46__1 | -
Cytidylate kinase (dCMP) | ATP + DCMP ⇌ ADP + DCDP | cytoplasm | 2.7.4.13, 2.7.4.14, 2.7.4.25 | G_OMG87077__46__1 | -
5'-nucleotidase (dCMP) | DCMP + H2O → Phosphate + Deoxycytidine | cytoplasm | 3.1.3.5, 3.1.3.89 | G_OMG78564__46__1 or G_OMG82268__46__1 | -
Nucleoside-diphosphate kinase (ATP:CDP) | ATP + CDP ⇌ CTP + ADP | cytoplasm | 2.7.4.6 | G_OMG83609__46__1 | -
Nucleoside-triphosphatase (CTP) | CTP + H2O → H+ + Phosphate + CDP | cytoplasm | 3.6.1.5, 3.6.1.15 | G_OMG87046__46__1 | -
Ribonucleoside-diphosphate reductase (CDP) (glutaredoxin) | Glutaredoxin (reduced) + CDP → H2O + DCDP + Glutaredoxin (oxidized) | cytoplasm | - | G_OMG81021__46__1 | -
Pyruvate kinase(4) | Phosphoenolpyruvate + H+ + CDP → CTP + Pyruvate | cytoplasm | 2.7.1.40 | G_OMG84647__46__1 | -
Ribonucleoside-triphosphate reductase (CTP) (flavodoxin) | 2 Flavodoxin reduced + 2 H+ + CTP → DCTP + H2O + 2 Flavodoxin semi oxidized | cytoplasm | - | G_OMG87238__46__1 | -
Nucleoside triphosphate pyrophosphorylase (ctp) | CTP + H2O → H+ + Diphosphate + CMP | cytoplasm | 3.6.1.8, 3.6.1.9, 3.6.1.65 | G_OMG82127__46__1 | -
5'-nucleotidase (dGMP) | H2O + DGMP → Deoxyguanosine + Phosphate | periplasm | 3.1.3.5, 3.1.3.89 | G_OMG78564__46__1 or G_OMG82268__46__1 | -
Ribonucleoside-diphosphate reductase (UDP) (glutaredoxin) | Glutaredoxin (reduced) + UDP → DUDP + H2O + Glutaredoxin (oxidized) | cytoplasm | - | G_OMG81021__46__1 | -
Ribonucleoside-diphosphate reductase (ADP) (glutaredoxin) | ADP + Glutaredoxin (reduced) → DADP + H2O + Glutaredoxin (oxidized) | cytoplasm | - | (G_OMG81020__46__1 and G_OMG81021__46__1) or (G_OMG82683__46__1 and G_OMG82681__46__1) | -
Ribonucleoside-diphosphate reductase (GDP) (glutaredoxin) | Glutaredoxin (reduced) + GDP → DGDP + H2O + Glutaredoxin (oxidized) | cytoplasm | - | (G_OMG81020__46__1 and G_OMG81021__46__1) or (G_OMG82683__46__1 and G_OMG82681__46__1) | -
Nucleoside-diphosphate kinase (ATP:dGDP) | DGDP + ATP ⇌ ADP + DGTP | cytoplasm | 2.7.4.6 | G_OMG83609__46__1 | -
Nucleoside triphosphate tripolyhydrolase | H2O + DGTP → Inorganic triphosphate + Deoxyguanosine | cytoplasm | 3.1.5.1 | G_OMG84193__46__1 | -
Nucleoside triphosphate pyrophosphorylase (dgtp) | H2O + DGTP → H+ + Diphosphate + DGMP | cytoplasm | 3.6.1.-, 3.6.1.19, 3.6.1.9 | G_OMG82127__46__1 | -
5'-nucleotidase (dGMP) | DGMP + H2O → Phosphate + Deoxyguanosine | cytoplasm | 3.1.3.5, 3.1.3.89 | G_OMG78564__46__1 or G_OMG82268__46__1 | -
Deoxyguanylate kinase (dGMP:ATP) | ATP + DGMP ⇌ ADP + DGDP | cytoplasm | 2.7.4.13, 2.7.4.12, 2.7.4.8 | G_OMG82760__46__1 | -
Guanylate cyclase | GTP → Diphosphate + 3',5'-Cyclic GMP | cytoplasm | 4.6.1.2, 4.6.1.1 | G_OMG88417__46__1 or G_OMG88417__46__1 or G_OMG85023__46__1 | -
3',5'-cyclic-nucleotide phosphodiesterase | H2O + 3',5'-Cyclic GMP → H+ + GMP | cytoplasm | 3.1.4.35, 3.1.4.17 | G_OMG77195__46__1 or G_OMG78618__46__1 | -
ATP amine hydrolysis (spontaneous) | H+ + ATP + H2O → Ammonium + ITP | cytoplasm | 3.5.4.17, 3.5.4.18 | none (spontaneous) | -
Adentylate kinase (ITP) | ITP + AMP ⇌ ADP + IDP | cytoplasm | - | G_OMG78200__46__1 | -
Nucleoside-triphosphatase (ITP) | H2O + ITP → H+ + Phosphate + IDP | cytoplasm | 3.6.1.5 | G_OMG87046__46__1 | -
Nucleoside triphosphate pyrophosphorylase (itp) | H2O + ITP → H+ + IMP + Diphosphate | cytoplasm | 3.6.1.8, 3.6.1.-, 3.6.1.9 | G_OMG82127__46__1 | -
5'-nucleotidase (XMP) | H2O + Xanthosine 5'-phosphate → Xanthosine + Phosphate | periplasm | 3.1.3.5 | G_OMG78564__46__1 or G_OMG82268__46__1 | -
5'-nucleotidase (dUMP) | DUMP + H2O → Deoxyuridine + Phosphate | periplasm | 3.1.3.5, 3.1.3.89 | G_OMG78564__46__1 or G_OMG82268__46__1 | -
5'-nucleotidase (UMP) | H2O + UMP → Uridine + Phosphate | periplasm | 3.1.3.5 | G_OMG78564__46__1 or G_OMG82268__46__1 | -
5'-nucleotidase (dCMP) | H2O + DCMP → Deoxycytidine + Phosphate | periplasm | 3.1.3.5, 3.1.3.89 | G_OMG78564__46__1 or G_OMG82268__46__1 | -
5'-nucleotidase (CMP) | H2O + CMP → Cytidine + Phosphate | periplasm | 3.1.3.5, 3.1.3.91 | G_OMG78564__46__1 or G_OMG82268__46__1 | -
5'-nucleotidase (dTMP) | H2O + DTMP → Thymidine + Phosphate | periplasm | 3.1.3.35, 3.1.3.89, 3.1.3.5 | G_OMG78564__46__1 or G_OMG82268__46__1 | -
5'-nucleotidase (dAMP) | H2O + DAMP → Phosphate + Deoxyadenosine | periplasm | 3.1.3.5, 3.1.3.89 | G_OMG78564__46__1 or G_OMG82268__46__1 | -
5'-nucleotidase (AMP) | H2O + AMP → Adenosine + Phosphate | periplasm | 3.1.3.5 | G_OMG78564__46__1 or G_OMG82268__46__1 | -
5'-nucleotidase (GMP) | H2O + GMP → Guanosine + Phosphate | periplasm | 3.1.3.5 | G_OMG78564__46__1 or G_OMG82268__46__1 | -
Ribonucleoside-diphosphate reductase (GDP) | GDP + Reduced thioredoxin → DGDP + Oxidized thioredoxin + H2O | cytoplasm | 1.17.4.1 | G_OMG81021__46__1 and G_OMG81020__46__1 | -
Guanine phosphoribosyltransferase | Guanine + 5-Phospho-alpha-D-ribose 1-diphosphate → Diphosphate + GMP | cytoplasm | 2.4.2.8, 2.4.2.7, 2.4.2.22 | G_OMG83624__46__1 or G_OMG85006__46__1 | -
5'-nucleotidase (IMP) | H2O + IMP → Inosine + Phosphate | periplasm | 3.1.3.5, 3.1.3.99 | G_OMG78564__46__1 or G_OMG82268__46__1 | -
Diguanylate cyclase | 2 GTP → Cyclic diguanosine monophosphate + 2 Diphosphate | cytoplasm | - | G_OMG82469__46__1 or G_OMG86962__46__1 or G_OMG88920__46__1 or G_OMG83758__46__1 or G_OMG78029__46__1 | -
Linear diguanylate phosphodiesterase | 5-Phosphoguanylyl(3->5)guanosine + H2O → H+ + 2 GMP | cytoplasm | - | G_OMG79799__46__1 | -
Ribonucleoside-triphosphate reductase (ATP) (flavodoxin) | 2 Flavodoxin reduced + 2 H+ + ATP → DATP + H2O + 2 Flavodoxin semi oxidized | cytoplasm | - | G_OMG87238__46__1 | -
Ribonucleoside-triphosphate reductase (GTP) (flavodoxin) | 2 Flavodoxin reduced + 2 H+ + GTP → H2O + 2 Flavodoxin semi oxidized + DGTP | cytoplasm | - | G_OMG87238__46__1 | -
Ap4A synthetase | H+ + 2 ATP → Diphosphate + P1,P4-Bis(5'-adenosyl) tetraphosphate | cytoplasm | 2.7.7 | G_OMG86084__46__1 | -
Ap4A hydrolase | H2O + P1,P4-Bis(5'-adenosyl) tetraphosphate → 2 H+ + 2 ADP | cytoplasm | 3.6.1.41 | G_OMG80994__46__1 | -
Pyruvate kinase(2) | Phosphoenolpyruvate + H+ + UDP → UTP + Pyruvate | cytoplasm | 2.7.1.40 | G_OMG84647__46__1 | -
Pyruvate kinase(3) | Phosphoenolpyruvate + H+ + GDP → GTP + Pyruvate | cytoplasm | 2.7.1.40 | G_OMG84647__46__1 | -
Nicotinate-nucleotide adenylyltransferase | H+ + ATP + Nicotinate D-ribonucleotide ⇌ Diphosphate + Deamino-NAD+ | cytoplasm | 2.7.7.18, 2.7.7.1 | G_OMG83553__46__1 | -
GTP amine hydrolysis (spontaneous) | H+ + H2O + GTP → XTP + Ammonium | cytoplasm | - | G_OMG85056__46__1 | -
Nucleoside triphosphate pyrophosphorylase (xtp) | XTP + H2O → H+ + Diphosphate + Xanthosine 5'-phosphate | cytoplasm | 3.6.1.66, 3.6.1.- | G_OMG82334__46__1 | -
Nucleoside triphosphate pyrophosphorylase (atp) | ATP + H2O → H+ + Diphosphate + AMP | cytoplasm | 3.6.1.8, 3.6.1.9 | G_OMG82127__46__1 | -
Nucleoside triphosphate pyrophosphorylase (gtp) | H2O + GTP → H+ + Diphosphate + GMP | cytoplasm | 3.6.1.8, 3.6.1.-, 3.6.1.9 | G_OMG82127__46__1 | -
Peroxyaminoacrylate reductase | NADH + Peroxyaminoacrylate → NAD+ + H2O + 3-Aminoacrylate | cytoplasm | - | G_OMG88911__46__1 | -
3-aminoacrylate hydrolase | H+ + H2O + 3-Aminoacrylate → Ammonium + Malonate semialdehyde | cytoplasm | 3.5.1.- | G_OMG78351__46__1 | -
Malonic semialdehyde reductase | H+ + Malonate semialdehyde + NADPH → NADP+ + 3-Hydroxypropanoate | cytoplasm | 1.1.1.298, 1.1.1.- | G_OMG78451__46__1 | -
Carbamate deaminase | 2 H+ + Carbamate → Ammonium + CO2 | cytoplasm | 4.2.1.104, 3.5.1.110 | G_OMG78286__46__1 | -